A KEGG organism pathway
Organism: Paenibacillus polymyxa SQR-21 (Prokaryotes > Bacteria > Bacilli > Paenibacillus)
Genes are placed on KEGG's reference pathway by orthology. The organism may not use every step.

## Interactions and regulation (reference wiring, genes placed by orthology)
  Key: -> activation, -| inhibition, => induced expression, =| repressed expression, --- binding, -+- dissociation, ..> indirect effect, -/- lost interaction, ... state change.
  cheA -> PPSQR21_019770 [cheY]/PPSQR21_022280 [cheY]; cheB (phosphorylation)
  cheB -> PPSQR21_005050 [mcp] group (PPSQR21_005050 [mcp], PPSQR21_010680 [mcp], PPSQR21_012710 [mcp], PPSQR21_013630 [mcp], PPSQR21_016810 [mcp], PPSQR21_018710 [mcp], PPSQR21_018770 [mcp], PPSQR21_018860 [mcp], PPSQR21_023520 [mcp], PPSQR21_029860 [mcp], PPSQR21_031570 [mcp], PPSQR21_035680 [mcp], PPSQR21_035780 [mcp], PPSQR21_036040 [mcp], PPSQR21_037690 [mcp], PPSQR21_038040 [mcp], PPSQR21_038140 [mcp], PPSQR21_038590 [mcp], PPSQR21_040050 [mcp], PPSQR21_048070 [mcp], PPSQR21_051220 [mcp]) (demethylation, inhibition)
  PPSQR21_005050 [mcp] group -> the complex of cheW/PPSQR21_044060 [cheW] + cheA
  PPSQR21_019770 [cheY]/PPSQR21_022280 [cheY] ..> the complex of cheC + fliM + fliG
  PPSQR21_019770 [cheY]/PPSQR21_022280 [cheY] -+- PPSQR21_019890 [cheC]
  PPSQR21_019890 [cheC] --- cheD
  cheD -> PPSQR21_005050 [mcp] group
  the complex of cheC + fliM + fliG ..> the complex of motA/PPSQR21_046080 [motA] + motB/PPSQR21_046090 [motB]
  cheR/PPSQR21_042930 [cheR] -> PPSQR21_005050 [mcp] group (methylation, inhibition)
  PPSQR21_040970 [cheX] -| PPSQR21_019770 [cheY]/PPSQR21_022280 [cheY] (dephosphorylation)
  cheC -| PPSQR21_019770 [cheY]/PPSQR21_022280 [cheY] (dephosphorylation)
  D-Ribose -> PPSQR21_010960 [rbsB]/PPSQR21_026420 [rbsB]

## Genes
  PPSQR21_005050: methyl-accepting chemotaxis sensory transducer [K03406]
  PPSQR21_010680: methyl-accepting chemotaxis sensory transducer [K03406]
  PPSQR21_012710: methyl-accepting chemotaxis sensory transducer [K03406]
  PPSQR21_013630: serine chemoreceptor protein [K03406]
  PPSQR21_016810: methyl-accepting chemotaxis sensory transducer [K03406]
  PPSQR21_018710: methyl-accepting chemotaxis sensory transducer [K03406]
  PPSQR21_018770: methyl-accepting chemotaxis sensory transducer [K03406]
  PPSQR21_018860: methyl-accepting chemotaxis sensory transducer [K03406]
  PPSQR21_023520: methyl-accepting chemotaxis sensory transducer with cache sensor [K03406]
  PPSQR21_029860: methyl-accepting chemotaxis protein [K03406]
  PPSQR21_031570: methyl-accepting chemotaxis sensory transducer [K03406]
  PPSQR21_035680: methyl-accepting chemotaxis sensory transducer with cache sensor [K03406]
  PPSQR21_035780: methyl-accepting chemotaxis sensory transducer [K03406]
  PPSQR21_036040: methyl-accepting chemotaxis sensory transducer with cache sensor [K03406]
  PPSQR21_037690: methyl-accepting chemotaxis sensory transducer [K03406]
  PPSQR21_038040: histidine kinase hamp region domain-containing protein [K03406]
  PPSQR21_038140: histidine kinase [K03406]
  PPSQR21_038590: methyl-accepting chemotaxis sensory transducer [K03406]
  PPSQR21_040050: methyl-accepting chemotaxis sensory transducer [K03406]
  PPSQR21_048070: methyl-accepting chemotaxis sensory transducer with cache sensor [K03406]
  PPSQR21_051220: methyl-accepting chemotaxis sensory transducer with cache sensor [K03406]
  PPSQR21_010960: sugar ABC transporter substrate-binding protein [K10439]
  PPSQR21_026420: LacI family transcriptional regulator [K10439]
  cheA (PPSQR21_019870): two-component sensor histidine kinase involved inchemotaxis [K03407; EC 2.7.13.3]
  cheW (PPSQR21_019880): chemotaxis protein CheW [K03408]
  PPSQR21_044060: chemotaxis protein CheW [K03408]
  PPSQR21_019770: hypothetical protein [K03413]
  PPSQR21_022280: hypothetical protein [K03413]
  PPSQR21_019890: chemotactic methyltransferase inhibitor [K03410]
  PPSQR21_040970: chemotaxis protein CheC [K03409]
  cheB (PPSQR21_019860): protein-glutamate methylesterase [K03412; EC 3.1.1.61, 3.5.1.44]
  cheD (PPSQR21_019900): chemoreceptor glutamine deamidase ched [K03411; EC 3.5.1.44]
  cheR (PPSQR21_029030): mcp methyltransferase, cher-type [K00575; EC 2.1.1.80]
  PPSQR21_042930: mcp methyltransferase, cher-type [K00575; EC 2.1.1.80]
  fliG (PPSQR21_019640): signal peptidase i [K02410]
  fliM (PPSQR21_019750): heat shock protein hslvu, ATPase hslu [K02416]
  cheC (PPSQR21_019760): chemotaxis protein CheC [K02417]
  motA (PPSQR21_001030): mota/tolq/exbb proton channel [K02556]
  PPSQR21_046080: mota/tolq/exbb proton channel [K02556]
  motB (PPSQR21_001020): ompa/motb domain-containing protein [K02557]
  PPSQR21_046090: ompa/motb domain-containing protein [K02557]

The pathway described above: Bacterial chemotaxis - Paenibacillus polymyxa SQR-21
KEGG pathway ppq02030
Class: Cellular Processes > Cell motility
